Path2Models BMID000000142309: Biosynthesis of vancomycin group antibiotics
Organism: Helicobacter cinaedi ATCC BAA-847
1 reaction and 1 gene.
The model assigns no subsystems; reactions are grouped by the KEGG pathway of their KEGG reaction, so a group may be only a fragment of its pathway. Arrows are two-way because the pipeline did not curate directions.

1. dTDPglucose 4,6-hydro-lyase (MNXR5009_i), EC 4.2.1.46
   H2O + dTDP-4-dehydro-6-deoxy-alpha-D-glucose ⇌ dTDP-alpha-D-glucose  (intracellular)
   Genes: HCBAA847_0309
   KEGG R06513